# De Novo Triacylglycerol Biosynthesis TG(i-24:0/21:0/i-16:0) (SMP0149642)

Organism: Mus musculus
Category: Metabolite Pathway / Metabolic

## Reactions among these elements
1. Dihydroxyacetone phosphate + NADH => Glycerol 3-phosphate + NAD; catalyst: Glycerol-3-phosphate dehydrogenase [NAD(+)], cytoplasmic (Gpd1)
2. Isotetracosanoyl-CoA + Glycerol 3-phosphate => Coenzyme A + LysoPA(i-24:0/0:0); catalyst: Glycerol-3-phosphate acyltransferase (Gpam)
3. LysoPA(i-24:0/0:0) + Heneicosanoyl-CoA => Coenzyme A + PA(i-24:0/21:0); catalyst: 1-Acyl-sn-glycerol-3-phosphate acyltransferase
4. PA(i-24:0/21:0) + Water => DG(i-24:0/21:0/0:0) + Phosphate; catalyst: Phosphatidate phosphatase
5. DG(i-24:0/21:0/0:0) + Isohexadecanoyl-CoA => TG(i-24:0/21:0/i-16:0) + Coenzyme A; catalyst: Diacylglycerol O-acyltransferase

## Proteins
Glycerol-3-phosphate dehydrogenase [NAD(+)], cytoplasmic (Gpd1, P13707)

## Metabolites
Coenzyme A; DG(i-24:0/21:0/0:0); Dihydroxyacetone phosphate; Glycerol 3-phosphate; Heneicosanoyl-CoA; Hydrogen Ion; Isohexadecanoyl-CoA; Isotetracosanoyl-CoA; LysoPA(i-24:0/0:0); NAD; NADH; PA(i-24:0/21:0); Phosphate; TG(i-24:0/21:0/i-16:0); Water

## Summary
A triglyceride (TG, triacylglycerol, TAG, or triacylglyceride) is an ester derived from glycerol and three fatty acids. Triglycerides are the main constituents of body fat in humans and other animals, as well as vegetable fat. They are also present in the blood to enable the bidirectional transference of adipose fat and blood glucose from the liver, and are a major component of human skin oils. (Wikipedia) De novo biosynthesis of triglycerides is also known as the phosphatidic acid pathway, and it is mainly associated with the liver and adipose tissue. All membrane-localized enzymes are coloured dark green in the image. First, dihydroxyacetone phosphate (or glycerone phosphate) from glycolysis is used by the cytosolic enzyme glycerol-3-phosphate dehydrogenase [NAD(+)] to synthesize sn-glycerol 3-phosphate. Second, the mitochondrial outer membrane enzyme glycerol-3-phosphate acyltransferase esterifies an acyl-group to the sn-1 position of sn-glycerol 3-phosphate to form 1-acyl-sn-glycerol 3-phosphate (lysophosphatidic acid or LPA). The next three steps are localized to the endoplasmic reticulum membrane. The enzyme 1-acyl-sn-glycerol-3-phosphate acyltransferase converts LPA into phosphatidic acid (1,2-diacyl-sn-glycerol 3-phosphate) by esterifying an acyl-group to the sn-2 position of the glycerol backbone. Next, magnesium-dependent phosphatidate phosphatase catalyzes the conversion of phosphatidic acid into diacylglycerol. Last, the enzyme diacylglycerol O-acyltransferase synthesizes triacylglycerol from diacylglycerol and a fatty acyl-CoA.

## References
PMID 3027100, PMID 3755721, PMID 3015943, PMID 1721057, PMID 16682971, PMID 16141072, PMID 9299423, PMID 14656967, PMID 15367102, PMID 11792863, PMID 11138012, PMID 9789033